# Amino sugar and nucleotide sugar metabolism - Bacillus anthracis A16
KEGG pathway bant00520
Organism: Bacillus anthracis A16 (Prokaryotes > Bacteria > Bacilli > Bacillus)
The steps and any description are KEGG's general ones. This genome's genes are matched to them by orthology.
Only part of this genome's gene assignments is listed here.
Class: Metabolism > Glycan biosynthesis and metabolism

UDP-MurNAc biosynthesis, Fru-6P => UDP-MurNAc (module M00995, complete in this genome):
1) D-Fructose 6-phosphate => D-Glucosamine 6-phosphate. L-Glutamine + D-Fructose 6-phosphate <=> L-Glutamate + D-Glucosamine 6-phosphate (R00768, EC 2.6.1.16). Catalysed by glutamine---fructose-6-phosphate transaminase (isomerizing): A16_01820.
2) D-Glucosamine 6-phosphate <=> alpha-D-Glucosamine 1-phosphate. alpha-D-Glucosamine 1-phosphate <=> D-Glucosamine 6-phosphate (R02060, EC 5.4.2.10). Catalysed by phosphoglucosamine mutase: A16_01810.
3) alpha-D-Glucosamine 1-phosphate => N-Acetyl-alpha-D-glucosamine 1-phosphate. Acetyl-CoA + alpha-D-Glucosamine 1-phosphate <=> CoA + N-Acetyl-alpha-D-glucosamine 1-phosphate (R05332, EC 2.3.1.157). Catalysed by bifunctional UDP-N-acetylglucosamine pyrophosphorylase / glucosamine-1-phosphate N-acetyltransferase: A16_00540.
4) N-Acetyl-alpha-D-glucosamine 1-phosphate => UDP-N-acetyl-alpha-D-glucosamine. UTP + N-Acetyl-alpha-D-glucosamine 1-phosphate <=> Diphosphate + UDP-N-acetyl-alpha-D-glucosamine (R00416, EC 2.7.7.23). Catalysed by bifunctional UDP-N-acetylglucosamine pyrophosphorylase / glucosamine-1-phosphate N-acetyltransferase: A16_00540.
5) UDP-N-acetyl-alpha-D-glucosamine => UDP-N-acetyl-3-(1-carboxyvinyl)-D-glucosamine. Phosphoenolpyruvate + UDP-N-acetyl-alpha-D-glucosamine <=> UDP-N-acetyl-3-(1-carboxyvinyl)-D-glucosamine + Orthophosphate (R00660, EC 2.5.1.7). Catalysed by UDP-N-acetylglucosamine 1-carboxyvinyltransferase: A16_55880.
6) UDP-N-acetyl-3-(1-carboxyvinyl)-D-glucosamine => UDP-N-acetylmuramate. Reaction R03191 or R03192.

UDP-Glc biosynthesis, Glc => UDP-Glc (module M00549, complete in this genome):
1) alpha-D-Glucose => alpha-D-Glucose 6-phosphate. ATP + alpha-D-Glucose <=> ADP + alpha-D-Glucose 6-phosphate (R01786, EC 2.7.1.2). Catalysed by glucokinase: A16_44820.
2) alpha-D-Glucose 6-phosphate <=> D-Glucose 1-phosphate. D-Glucose 1-phosphate <=> alpha-D-Glucose 6-phosphate (R00959, EC 5.4.2.2). Catalysed by phosphoglucomutase: A16_51720.
3) D-Glucose 1-phosphate <=> UDP-glucose. UTP + D-Glucose 1-phosphate <=> Diphosphate + UDP-glucose (R00289, EC 2.7.7.9). Catalysed by UTP--glucose-1-phosphate uridylyltransferase: A16_51710, A16_60220.

GDP-Man biosynthesis, Man => GDP-Man (module M01015, partly present):
1) D-Mannose => D-Mannose 6-phosphate. Reaction R01326.
2) D-Mannose 6-phosphate <=> D-Mannose 1-phosphate (R01818, EC 5.4.2.8). Catalysed by mannose-1-phosphate guanylyltransferase / phosphomannomutase: A16_44860.
3) D-Mannose 1-phosphate <=> GDP-mannose. GTP + D-Mannose 1-phosphate <=> Diphosphate + GDP-mannose (R00885, EC 2.7.7.13). Catalysed by mannose-1-phosphate guanylyltransferase / phosphomannomutase: A16_44860.

Further reactions:
* 1,6-Anhydro-N-acetyl-beta-muramate => N-Acetylmuramic acid 6-phosphate. ATP + 1,6-Anhydro-N-acetyl-beta-muramate + H2O <=> ADP + N-Acetylmuramic acid 6-phosphate (R12755, EC 2.7.1.170). Catalysed by anhydro-N-acetylmuramic acid kinase: A16_24960.
* UDP-glucose => UDP-glucuronate. UDP-glucose + H2O + 2 NAD+ <=> UDP-glucuronate + 2 NADH + 2 H+ (R00286, EC 1.1.1.22). Catalysed by UDPglucose 6-dehydrogenase: A16_54470, A16_60225.
* UDP-glucose <=> UDP-alpha-D-galactose (R00291, EC 5.1.3.2). Catalysed by UDP-glucose 4-epimerase: A16_55160, A16_57150.
* D-Glucosamine 6-phosphate => D-Fructose 6-phosphate. D-Glucosamine 6-phosphate + H2O <=> D-Fructose 6-phosphate + Ammonia (R00765, EC 3.5.99.6). Catalysed by glucosamine-6-phosphate deaminase: A16_42740.
* UDP-N-acetyl-alpha-D-glucosamine <=> UDP-N-acetyl-D-mannosamine (R00420, EC 5.1.3.14). Catalysed by UDP-N-acetylglucosamine 2-epimerase (non-hydrolysing): A16_54460.
* N-Acetyl-D-glucosamine 6-phosphate => D-Glucosamine 6-phosphate. N-Acetyl-D-glucosamine 6-phosphate + H2O <=> D-Glucosamine 6-phosphate + Acetate (R02059, EC 3.5.1.25). Catalysed by N-acetylglucosamine-6-phosphate deacetylase: A16_42750.
* N-Acetyl-D-glucosamine => N-Acetyl-D-glucosamine 6-phosphate. Protein N(pi)-phospho-L-histidine + N-Acetyl-D-glucosamine <=> Protein histidine + N-Acetyl-D-glucosamine 6-phosphate (R05199, EC 2.7.1.193). Catalysed by sugar PTS system EIIA component: A16_55740; N-acetylglucosamine PTS system EIICBA or EIICB component: A16_05390.
* N-Acetylmuramic acid 6-phosphate <=> N-Acetyl-D-glucosamine 6-phosphate. (R)-Lactate + N-Acetyl-D-glucosamine 6-phosphate <=> N-Acetylmuramic acid 6-phosphate + H2O (R08555, EC 4.2.1.126). Catalysed by N-acetylmuramic acid 6-phosphate etherase: A16_09070.
* N-Acetylmuramate => N-Acetylmuramic acid 6-phosphate. N-Acetylmuramate + Protein N(pi)-phospho-L-histidine <=> N-Acetylmuramic acid 6-phosphate + Protein histidine (R08559, EC 2.7.1.192). Catalysed by sugar PTS system EIIA component: A16_55740.
* alpha-D-Glucose 6-phosphate <=> beta-D-Fructose 6-phosphate (R02740, EC 5.3.1.9). Catalysed by glucose-6-phosphate isomerase: A16_51490.
* alpha-D-Glucose 6-phosphate <=> D-Fructose 6-phosphate (R13199, EC 5.3.1.9). Catalysed by glucose-6-phosphate isomerase: A16_51490.
* D-Glucose 1-phosphate <=> ADP-glucose. ATP + D-Glucose 1-phosphate <=> Diphosphate + ADP-glucose (R00948, EC 2.7.7.27). Catalysed by glucose-1-phosphate adenylyltransferase: A16_51170, A16_51180.
* D-Glucose 1-phosphate => dTDP-glucose. dTTP + D-Glucose 1-phosphate <=> Diphosphate + dTDP-glucose (R02328, EC 2.7.7.24). Catalysed by glucose-1-phosphate thymidylyltransferase: A16_12790.
* D-Fructose => D-Fructose 6-phosphate. ATP + D-Fructose <=> ADP + D-Fructose 6-phosphate (R00760, EC 2.7.1.4). Catalysed by fructokinase: A16_08360.
* D-Glucose => alpha-D-Glucose 6-phosphate. Protein N(pi)-phospho-L-histidine + D-Glucose <=> Protein histidine + alpha-D-Glucose 6-phosphate (R02738, EC 2.7.1.199). Catalysed by sugar PTS system EIIA component: A16_55740; glucose PTS system EIICBA or EIICB component: A16_42700.

Modules complete in this genome:
* UDP-Glc biosynthesis, Glc => UDP-Glc (M00549)
* UDP-GlcNAc biosynthesis, prokaryotes, Fru-6P => UDP-GlcNAc (M00909)
* UDP-MurNAc biosynthesis, Fru-6P => UDP-MurNAc (M00995)
